GCF_900176115_Pa (hariszaf/metabolic_toy_model): Glycolysis / Gluconeogenesis
Organism: an organism or community that the file does not name
15 reactions and 13 genes.
The model file names no subsystems; reactions are grouped by the subsystem or pathway that their identifiers have in BiGG, VMH, KEGG or MetaCyc, so a group may be only a fragment of its pathway.

1. Enolase, EC 4.2.1.11
   D-Glycerate 2-phosphate <-> H2O + Phosphoenolpyruvate  (cytosol)
   Genes: NZ_FWWR01000017_1_122
   Rhea 10164, 10165; KEGG R00658; MetaNetX MNXR97932

2. Pyruvate kinase, EC 2.7.1.40
   ADP + H+ + Phosphoenolpyruvate -> ATP + Pyruvate  (cytosol)
   Genes: NZ_FWWR01000017_1_76
   Rhea 18157, 18158; KEGG R00200; MetaNetX MNXR103371

3. Pyruvate-ferredoxin oxidoreductase, EC 1.2.7.1, 1.2.7.11
   CoA + 2 Oxidized ferredoxin + Pyruvate -> Acetyl-CoA + CO2 + 2 Reduced ferredoxin + H+  (cytosol)
   Genes: NZ_FWWR01000009_1_463
   KEGG R01196; MetaNetX MNXR103066

4. Phosphoenolpyruvate synthase, EC 2.7.9.2
   ATP + H2O + Pyruvate -> AMP + 2 H+ + Phosphoenolpyruvate + Phosphate  (cytosol)
   Genes: NZ_FWWR01000009_1_916 or NZ_FWWR01000014_1_48
   Rhea 11364, 11365; KEGG R00199; MetaNetX MNXR103140

5. Fructose-bisphosphate aldolase, EC 4.1.2.13
   D-Fructose 1,6-bisphosphate <-> Dihydroxyacetone phosphate + Glyceraldehyde 3-phosphate  (cytosol)
   Genes: NZ_FWWR01000009_1_1302
   Rhea 14729, 14730; KEGG R01068; MetaNetX MNXR99459

6. Triose-phosphate isomerase, EC 5.3.1.1
   Dihydroxyacetone phosphate <-> Glyceraldehyde 3-phosphate  (cytosol)
   Genes: NZ_FWWR01000017_1_119 or NZ_FWWR01000017_1_120
   Rhea 18585, 18586; KEGG R01015; MetaNetX MNXR104918

7. Glyceraldehyde-3-phosphate dehydrogenase, EC 1.2.1.12, 1.2.1.59
   Glyceraldehyde 3-phosphate + NAD+ + Phosphate <-> 3-Phospho-D-glyceroyl phosphate + H+ + NADH  (cytosol)
   Genes: NZ_FWWR01000017_1_118
   Rhea 10300, 10301; KEGG R01061; MetaNetX MNXR100040

8. Glyceraldehyde-3-phosphate dehydrogenase (NAD(P)+) (phosphorylating), EC 1.2.1.13, 1.2.1.59
   3-Phospho-D-glyceroyl phosphate + H+ + NADPH -> Glyceraldehyde 3-phosphate + NADP+ + Phosphate  (cytosol)
   Genes: NZ_FWWR01000017_1_118
   Rhea 10296, 10297; KEGG R01063; MetaNetX MNXR100041

9. Phosphoglycerate kinase, EC 2.7.2.3
   3-Phospho-D-glycerate + ATP <-> 3-Phospho-D-glyceroyl phosphate + ADP  (cytosol)
   Genes: NZ_FWWR01000017_1_119
   Rhea 14801, 14802; KEGG R01512; MetaNetX MNXR102538

10. Fructose-bisphosphatase, EC 3.1.3.11
   D-Fructose 1,6-bisphosphate + H2O -> D-Fructose 6-phosphate + Phosphate  (cytosol)
   Genes: NZ_FWWR01000009_1_668
   Rhea 11064, 11065; MetaNetX MNXR99465

11. Glucose 6 phosphate isomerase, EC 5.3.1.9
   Beta D glucose 6 phosphate <-> D-Fructose 6-phosphate  (cytosol)
   Genes: NZ_FWWR01000017_1_98
   KEGG R03321; MetaNetX MNXR99910

12. Glucose-6-phosphate isomerase, EC 5.3.1.9
   D-Glucose 6-phosphate <-> D-Fructose 6-phosphate  (cytosol)
   Genes: NZ_FWWR01000017_1_98
   MetaNetX MNXR102535

13. Glucose-6-phosphateisomerase,glycosome
   Alpha-D-glucose 6 phosphate <-> D-Fructose 6-phosphate  (cytosol)
   Genes: NZ_FWWR01000017_1_98

14. Phosphoglucomutase, EC 5.4.2.2, 5.4.2.5
   D-Glucose 1-phosphate <-> Alpha-D-glucose 6 phosphate  (cytosol)
   Genes: NZ_FWWR01000014_1_41
   Rhea 23536, 23537; KEGG R00959; MetaNetX MNXR102528

15. Phosphoglycerate mutase, EC 5.4.2.1, 5.4.2.11, 5.4.2.12
   D-Glycerate 2-phosphate <-> 3-Phospho-D-glycerate  (cytosol)
   Genes: NZ_FWWR01000017_1_121
   Rhea 15901, 15902; KEGG R01518; MetaNetX MNXR102547